Reactions with no subsystem in Komagataella phaffii GS115 (part 2 of 129)
Subsystem of modelPP_PHO (edkerk/pcSecYeastSpecies), a genome-scale metabolic model of Komagataella phaffii GS115. It holds 18092 reactions and 849 genes.

194. DNA composition (mmol/g) - polymerization (DNA_no_3_fwd)
   0.9565 dAMP + 0.9565 dTMP + 0.6674 dCMP + 0.6674 dGMP => DNA  (cytoplasm)
   Genes: PAS_chr2-1_0500

195. DNA composition (mmol/g) - polymerization (DNA_no_4_fwd)
   0.9565 dAMP + 0.9565 dTMP + 0.6674 dCMP + 0.6674 dGMP => DNA  (cytoplasm)
   Genes: PAS_chr4_0323

196. cytidylate kinase (dCMP) (CYTK2_no_1_fwd)
   ATP + dCMP => ADP + dCDP  (cytoplasm)
   Genes: PAS_chr2-1_0543

197. nucleoside-diphosphate kinase (ATP:dCDP) (NDPK7_no_1_fwd)
   ATP + dCDP => ADP + dCTP  (cytoplasm)
   Genes: PAS_chr2-2_0059

198. dCTP deaminase (DCTPD_no_1_fwd)
   H2O + H+ + dCTP => Ammonium + dUTP  (cytoplasm)
   Genes: PAS_chr1-1_0163

199. dUTP diphosphatase (DUTPDP_no_1_fwd)
   H2O + dUTP => Diphosphate + H+ + dUMP  (cytoplasm)
   Genes: PAS_chr3_1255

200. dCMP deaminase (DCMPDA_no_1_rvs)
   Ammonium + dUMP => H2O + H+ + dCMP  (cytoplasm)
   Genes: PAS_chr1-1_0163

201. dCMP deaminase (DCMPDA_no_1_fwd)
   H2O + H+ + dCMP => Ammonium + dUMP  (cytoplasm)
   Genes: PAS_chr1-1_0163

202. thymidylate synthase (TMDS_no_1_fwd)
   5,10-Methylenetetrahydrofolate + dUMP => 7,8-Dihydrofolate + dTMP  (cytoplasm)
   Genes: PAS_chr3_0996

203. dTMP kinase (DTMPK_no_1_fwd)
   ATP + dTMP => ADP + dTDP  (cytoplasm)
   Genes: PAS_chr3_0262

204. nucleoside-diphosphatase (dTDP) (NDP12_no_1_fwd)
   H2O + dTDP => H+ + Phosphate + dTMP  (cytoplasm)
   Genes: PAS_chr1-1_0063

205. dTMP kinase (DTMPK_no_1_rvs)
   ADP + dTDP => ATP + dTMP  (cytoplasm)
   Genes: PAS_chr3_0262

206. nucleoside-diphosphate kinase (ATP:dTDP) (NDPK4_no_1_fwd)
   ATP + dTDP => ADP + dTTP  (cytoplasm)
   Genes: PAS_chr2-2_0059

207. nucleoside-triphosphatase (dTTP) (NTP9_no_1_fwd)
   H2O + dTTP => H+ + Phosphate + dTDP  (cytoplasm)
   Genes: PAS_chr1-1_0063

208. nucleoside-diphosphate kinase (ATP:dTDP) (NDPK4_no_1_rvs)
   ADP + dTTP => ATP + dTDP  (cytoplasm)
   Genes: PAS_chr2-2_0059

209. uridylate kinase (dUMP) (URIDK2r_no_1_fwd)
   ATP + dUMP => ADP + dUDP  (cytoplasm)
   Genes: PAS_chr3_0262

210. nucleoside-diphosphate kinase (ATP:dUDP) (NDPK6_no_1_fwd)
   ATP + dUDP => ADP + dUTP  (cytoplasm)
   Genes: PAS_chr2-2_0059

211. dUTP diphosphatase (DUTPDP_no_2_fwd)
   H2O + dUTP => Diphosphate + H+ + dUMP  (cytoplasm)
   Genes: PAS_chr2-1_0478

212. uridylate kinase (dUMP) (URIDK2r_no_2_fwd)
   ATP + dUMP => ADP + dUDP  (cytoplasm)
   Genes: PAS_chr2-1_0543

213. uridylate kinase (dUMP) (URIDK2r_no_1_rvs)
   ADP + dUDP => ATP + dUMP  (cytoplasm)
   Genes: PAS_chr3_0262

214. uridylate kinase (dUMP) (URIDK2r_no_2_rvs)
   ADP + dUDP => ATP + dUMP  (cytoplasm)
   Genes: PAS_chr2-1_0543

215. nucleoside-diphosphate kinase (ATP:dUDP) (NDPK6_no_1_rvs)
   ADP + dUTP => ATP + dUDP  (cytoplasm)
   Genes: PAS_chr2-2_0059

216. nucleoside-diphosphate kinase (ATP:dCDP) (NDPK7_no_1_rvs)
   ADP + dCTP => ATP + dCDP  (cytoplasm)
   Genes: PAS_chr2-2_0059

217. thioredoxin reductase (NADPH) (TRDR_no_1_fwd)
   H+ + NADPH + Oxidized thioredoxin => NADP + Reduced thioredoxin  (cytoplasm)
   Genes: PAS_chr2-2_0480

218. ribonucleoside-triphosphate reductase (ATP) (RNTR1_no_1_fwd)
   ATP + Reduced thioredoxin => H2O + dATP + Oxidized thioredoxin  (cytoplasm)
   Genes: PAS_chr4_0284

219. guanylate kinase (GMP:dATP) (GK2_no_1_fwd)
   GMP + dATP => GDP + dADP  (cytoplasm)
   Genes: PAS_chr2-2_0219

220. guanylate kinase (GMP:dATP) (GK2_no_1_rvs)
   GDP + dADP => GMP + dATP  (cytoplasm)
   Genes: PAS_chr2-2_0219

221. nucleoside-diphosphate kinase (ATP:dADP) (NDPK8_no_1_rvs)
   ADP + dATP => ATP + dADP  (cytoplasm)
   Genes: PAS_chr2-2_0059

222. deoxyadenylate kinase (DADK_no_1_rvs)
   ADP + dADP => ATP + dAMP  (cytoplasm)
   Genes: PAS_chr3_0257

223. deoxyadenylate kinase (DADK_no_1_fwd)
   ATP + dAMP => ADP + dADP  (cytoplasm)
   Genes: PAS_chr3_0257

224. nucleoside-diphosphate kinase (ATP:dADP) (NDPK8_no_1_fwd)
   ATP + dADP => ADP + dATP  (cytoplasm)
   Genes: PAS_chr2-2_0059

225. guanylate kinase (GMP:ATP) (GK1_no_1_fwd)
   ATP + GMP => ADP + GDP  (cytoplasm)
   Genes: PAS_chr2-2_0219

226. thioredoxin reductase (NADPH) (TRDR_no_2_fwd)
   H+ + NADPH + Oxidized thioredoxin => NADP + Reduced thioredoxin  (cytoplasm)
   Genes: PAS_chr4_0284

227. ribonucleoside-triphosphate reductase (GTP) (RNTR2_no_1_fwd)
   GTP + Reduced thioredoxin => H2O + dGTP + Oxidized thioredoxin  (cytoplasm)
   Genes: PAS_chr4_0284

228. nucleoside-triphosphatase (dGTP) (NTP4_no_1_fwd)
   H2O + dGTP => H+ + Phosphate + dGDP  (cytoplasm)
   Genes: PAS_chr1-1_0063

229. deoxyguanylate kinase (dGMP:ATP) (DGK1_no_1_rvs)
   ADP + dGDP => ATP + dGMP  (cytoplasm)
   Genes: PAS_chr2-2_0219

230. deoxyguanylate kinase (dGMP:ATP) (DGK1_no_1_fwd)
   ATP + dGMP => ADP + dGDP  (cytoplasm)
   Genes: PAS_chr2-2_0219

231. nucleoside-diphosphate kinase (ATP:dGDP) (NDPK5_no_1_fwd)
   ATP + dGDP => ADP + dGTP  (cytoplasm)
   Genes: PAS_chr2-2_0059

232. Nucleoside triphosphate pyrophosphorylase (dgtp) (NTPP1_no_1_fwd)
   H2O + dGTP => Diphosphate + H+ + dGMP  (cytoplasm)
   Genes: PAS_chr3_1255

233. nucleoside-diphosphate kinase (ATP:dGDP) (NDPK5_no_1_rvs)
   ADP + dGTP => ATP + dGDP  (cytoplasm)
   Genes: PAS_chr2-2_0059

234. nucleoside-diphosphate kinase (ATP:dGDP) (NDPK5_no_2_fwd)
   ATP + dGDP => ADP + dGTP  (cytoplasm)
   Genes: PAS_chr2-1_0769

235. nucleoside-diphosphate kinase (ATP:dGDP) (NDPK5_no_2_rvs)
   ADP + dGTP => ATP + dGDP  (cytoplasm)
   Genes: PAS_chr2-1_0769

236. ribonucleoside-triphosphate reductase (CTP) (RNTR3_no_1_fwd)
   CTP + Reduced thioredoxin => H2O + Oxidized thioredoxin + dCTP  (cytoplasm)
   Genes: PAS_chr4_0284

237. ribonucleoside-triphosphate reductase (UTP) (RNTR4_no_1_fwd)
   UTP + Reduced thioredoxin => H2O + Oxidized thioredoxin + dUTP  (cytoplasm)
   Genes: PAS_chr4_0284

238. hydrogen peroxide reductase (thioredoxin) (THIORDXi_no_1_fwd)
   H2O2 + Reduced thioredoxin => 2 H2O + Oxidized thioredoxin  (cytoplasm)
   Genes: PAS_chr2-2_0220

239. hydrogen peroxide reductase (thioredoxin) (THIORDXi_no_2_fwd)
   H2O2 + Reduced thioredoxin => 2 H2O + Oxidized thioredoxin  (cytoplasm)
   Genes: PAS_chr4_0284

240. phosphoadenylyl-sulfate reductase (thioredoxin) (PAPSR_no_1_fwd)
   3'-Phosphoadenylyl sulfate + Reduced thioredoxin => 2 H+ + Adenosine 3',5'-bisphosphate + Sulfite + Oxidized thioredoxin  (cytoplasm)
   Genes: PAS_chr4_0284

241. 3',5'-bisphosphate nucleotidase (BPNT_no_1_fwd)
   H2O + Adenosine 3',5'-bisphosphate => Phosphate + AMP  (cytoplasm)
   Genes: PAS_chr2-1_0547

242. Hydrogen-sulfide:ferredoxin oxidoreductase (SO3FDXRD)
   8 H+ + 6 Reduced ferredoxin + Sulfite => 3 H2O + 6 Oxidized ferredoxin + Hydrogen sulfide  (cytoplasm)

243. frdo (FRDO_no_1_rvs)
   2 Oxidized ferredoxin + NADPH => H+ + 2 Reduced ferredoxin + NADP  (cytoplasm)
   Genes: PAS_chr3_0058

244. frdo (FRDO_no_1_fwd)
   H+ + 2 Reduced ferredoxin + NADP => 2 Oxidized ferredoxin + NADPH  (cytoplasm)
   Genes: PAS_chr3_0058

245. L-glutamate:ferredoxin oxidoreductase (transaminating) (GLNFRDOX_no_1_fwd)
   2 H+ + 2-Oxoglutarate + L-Glutamine + 2 Reduced ferredoxin => 2 L-Glutamate + 2 Oxidized ferredoxin  (cytoplasm)
   Genes: PAS_chr3_1024

246. histidinol-phosphate transaminase (HSTPT_no_1_fwd)
   L-Glutamate + 3-(Imidazol-4-yl)-2-oxopropyl phosphate => 2-Oxoglutarate + L-Histidinol phosphate  (cytoplasm)
   Genes: PAS_chr2-1_0684

247. 4-Trimethylammoniobutanoate,2-oxoglutarate:oxygen oxidoreductase (3-hydroxylating) (BBHOX_no_1_fwd)
   2-Oxoglutarate + Oxygen + 4-Trimethylammoniobutanoate => CO2 + Succinate + Carnitine  (cytoplasm)
   Genes: PAS_chr1-1_0127

248. carnitine O-acetyltransferase (CSNATr_no_1_fwd)
   Acetyl-CoA + Carnitine => CoA + O-Acetylcarnitine  (cytoplasm)
   Genes: PAS_chr1-4_0074

249. carnitine O-acetyltransferase (CSNATr_no_1_rvs)
   CoA + O-Acetylcarnitine => Acetyl-CoA + Carnitine  (cytoplasm)
   Genes: PAS_chr1-4_0074

250. acetyl-CoA carboxylase, reversible reaction (ACCOACr_no_1_fwd)
   ATP + Acetyl-CoA + Bicarbonate => H+ + Phosphate + ADP + Malonyl-CoA  (cytoplasm)
   Genes: PAS_chr1-4_0249

251. acetyl-CoA carboxylase, reversible reaction (ACCOACr_no_1_rvs)
   H+ + Phosphate + ADP + Malonyl-CoA => ATP + Acetyl-CoA + Bicarbonate  (cytoplasm)
   Genes: PAS_chr1-4_0249

252. N-acetylglucosamine-6-phosphate synthase (ACGAM6PS_no_1_fwd)
   Acetyl-CoA + D-Glucosamine 6-phosphate => H+ + CoA + N-Acetyl-D-glucosamine 6-phosphate  (cytoplasm)
   Genes: PAS_chr4_0060

253. N-acetylglucosamine-6-phosphate synthase (ACGAM6PS_no_1_rvs)
   H+ + CoA + N-Acetyl-D-glucosamine 6-phosphate => Acetyl-CoA + D-Glucosamine 6-phosphate  (cytoplasm)
   Genes: PAS_chr4_0060

254. Acetyl-CoA ACP transacylase (ACOATA_no_1_fwd)
   Acetyl-CoA + acyl carrier protein => CoA + Acetyl-ACP  (cytoplasm)
   Genes: PAS_chr1-1_0008 and PAS_chr1-4_0295

255. Acetyl-CoA ACP transacylase (ACOATA_no_1_rvs)
   CoA + Acetyl-ACP => Acetyl-CoA + acyl carrier protein  (cytoplasm)
   Genes: PAS_chr1-1_0008 and PAS_chr1-4_0295

256. fatty-acyl-ACP hydrolase (FA120ACPH_no_1_rvs)
   H+ + acyl carrier protein + Dodecanoate => H2O + Dodecanoyl-ACP  (cytoplasm)
   Genes: PAS_chr1-1_0008 and PAS_chr1-4_0295

257. fatty-acyl-ACP hydrolase (FA120ACPH_no_1_fwd)
   H2O + Dodecanoyl-ACP => H+ + acyl carrier protein + Dodecanoate  (cytoplasm)
   Genes: PAS_chr1-1_0008 and PAS_chr1-4_0295

258. fatty-acyl-ACP hydrolase (FA140ACPH_no_1_rvs)
   H+ + acyl carrier protein + tetradecanoate => H2O + Myristoyl-ACP  (cytoplasm)
   Genes: PAS_chr1-1_0008 and PAS_chr1-4_0295

259. fatty-acyl-ACP hydrolase (FA140ACPH_no_1_fwd)
   H2O + Myristoyl-ACP => H+ + acyl carrier protein + tetradecanoate  (cytoplasm)
   Genes: PAS_chr1-1_0008 and PAS_chr1-4_0295

260. fatty-acyl-ACP hydrolase (FA160ACPH_no_1_rvs)
   H+ + Hexadecanoate + acyl carrier protein => H2O + Palmitoyl-ACP  (cytoplasm)
   Genes: PAS_chr1-1_0008 and PAS_chr1-4_0295

261. fatty-acyl-ACP hydrolase (FA160ACPH_no_1_fwd)
   H2O + Palmitoyl-ACP => H+ + Hexadecanoate + acyl carrier protein  (cytoplasm)
   Genes: PAS_chr1-1_0008 and PAS_chr1-4_0295

262. fatty-acyl-ACP hydrolase (FA180ACPH_no_1_rvs)
   H+ + octadecanoate + acyl carrier protein => H2O + Octadecanoyl-ACP  (cytoplasm)
   Genes: PAS_chr1-1_0008 and PAS_chr1-4_0295

263. fatty-acyl-ACP hydrolase (FA180ACPH_no_1_fwd)
   H2O + Octadecanoyl-ACP => H+ + octadecanoate + acyl carrier protein  (cytoplasm)
   Genes: PAS_chr1-1_0008 and PAS_chr1-4_0295

264. Malonyl-CoA-ACP transacylase (MCOATA_no_1_fwd)
   Malonyl-CoA + acyl carrier protein => CoA + Malonyl-[acyl-carrier protein]  (cytoplasm)
   Genes: PAS_chr1-1_0008 and PAS_chr1-4_0295

265. Malonyl-CoA-ACP transacylase (MCOATA_no_1_rvs)
   CoA + Malonyl-[acyl-carrier protein] => Malonyl-CoA + acyl carrier protein  (cytoplasm)
   Genes: PAS_chr1-1_0008 and PAS_chr1-4_0295

266. dodecanoyl-CoA:malonyl-CoA C-acyltransferase (FAE1_14_no_1_fwd)
   Malonyl-CoA + Dodecanoyl-CoA => CO2 + CoA + 3-Oxotetradecanoyl-CoA  (cytoplasm)
   Genes: PAS_chr3_0602

267. 3-tetradecanoyl-CoA reductase (FAE2_14_no_1_fwd)
   H+ + NADPH + 3-Oxotetradecanoyl-CoA => NADP + (S)-3-Hydroxytetradecanoyl-CoA  (cytoplasm)
   Genes: PAS_chr4_0368

268. 3-Hydroxytetradecanoyl-CoA dehydrogenase (FAE3_14_no_1_fwd)
   (S)-3-Hydroxytetradecanoyl-CoA => H2O + trans-Tetradec-2-enoyl-CoA  (cytoplasm)
   Genes: PAS_chr3_0222

269. (2E)-tetradecanoyl-CoA reductase (FAE4_14_no_1_fwd)
   H+ + NADPH + trans-Tetradec-2-enoyl-CoA => NADP + Tetradecanoyl-CoA  (cytoplasm)
   Genes: PAS_chr4_0780

270. Average fatty acyl-CoA (FAcoaRavge)
   0.136 Palmitoyl-CoA + 0.036 Stearoyl-CoA + 0.303 Octadecenoyl-CoA + 0.004 Tetradecanoyl-CoA + 0.004 Hexacosanoyl-CoA + 0.214 (9Z,12Z,15Z)-Octadecatrienoyl-CoA + 0.033 Hexadecenoyl-CoA + 0.271 Octadecynoyl-CoA <=> Average acyl-CoA  (cytoplasm)

271. acyl-CoA:1-acyl-sn-glycero-3-phosphoglycerol O-acyltransferase (AGPGAT)
   Average acyl-CoA + 1-Acyl-sn-glycero-3-phosphoglycerol <=> CoA + Phosphatidylglycerol, yeast-specific  (cytoplasm)

272. Phosphatidylglycerol cholinephosphohydrolase (PGH_no_1_fwd)
   H2O + Phosphatidylglycerol, yeast-specific => H+ + Glycerol 3-phosphate + 1,2-Diacylglycerol, yeast-specific  (cytoplasm)
   Genes: PAS_chr4_0700

273. Diglycerides and triglycerides composition (mmol/mmol) (GLYCERIDES)
   0.345 1,2-Diacylglycerol, yeast-specific + 0.655 triglyceride, yeast-specific => Average glyceride  (cytoplasm)

274. Lipid composition (mmol/g) (LIPIDS)
   0.2051 PHOSPHOLIPID + 0.4766 Sterols + 0.1167 Steryl Ester + 0.7272 Average glyceride + 0.0091 Sphingolipids => Lipids  (cytoplasm)

275. Lipid composition (mmol/g)- Glycerol (LIPIDS_glyc)
   0.2312 Phosphatidylcholine, yeast-specific + 0.0156 Phosphatidate, yeast-specific + 1.0022 Average fatty acid + 0.0619 phosphatidylserine, yeast-specific + 0.0564 phosphatidyl-1D-myo-inositol, yeast-specific + 0.1679 phosphatidylethanolamine, yeast-specific + 0.0199 Cardiolipin, yeast-specific + 0.4771 Sterols + 0.0874 Average glyceride + 0.0349 Sphingolipids => Lipids  (cytoplasm) Closed in the default model.

276. Lipid composition (mmol/g)- Methanol (LIPIDS_meoh)
   0.1909 Phosphatidylcholine, yeast-specific + 0.0043 Phosphatidate, yeast-specific + 1.6317 Average fatty acid + 0.0556 phosphatidylserine, yeast-specific + 0.0507 phosphatidyl-1D-myo-inositol, yeast-specific + 0.1329 phosphatidylethanolamine, yeast-specific + 0.0183 Cardiolipin, yeast-specific + 0.4026 Sterols + 4e-06 Average glyceride + 0.0349 Sphingolipids => Lipids  (cytoplasm) Closed in the default model.

277. Diacylglycerol acyl-hydrolase (DAGL_PP_no_1_fwd)
   H2O + 1,2-Diacylglycerol, yeast-specific => H+ + Average fatty acid + Monoacylglycerol  (cytoplasm)
   Genes: PAS_chr2-1_0279

278. Average fatty acid (FARavge)
   0.136 Hexadecanoate + 0.036 octadecanoate + 0.004 hexacosanoate + 0.004 tetradecanoate + 0.033 Hexadecenoate + 0.303 octadecenoate + 0.271 octadecadienoate + 0.214 (9Z,12Z,15Z)-Octadecatrienoic acid <=> Average fatty acid  (cytoplasm)

279. Monoacylglycerol hydrolase (MAGL_PP_no_1_fwd)
   H2O + Monoacylglycerol => H+ + Glycerol + Average fatty acid  (cytoplasm)
   Genes: PAS_chr2-1_0279

280. Glycerol dehydrogenase (NADP-dependent) (GLYCDy_no_1_fwd)
   NADP + Glycerol => H+ + NADPH + Dihydroxyacetone  (cytoplasm)
   Genes: PAS_chr1-1_0360

281. Dihydroxyacetone kinase (DHAK_no_1_fwd)
   ATP + Dihydroxyacetone => H+ + ADP + Dihydroxyacetone phosphate  (cytoplasm)
   Genes: PAS_chr3_0841

282. D-Fructose 1-phosphate D-glyceraldehyde-3-phosphate-lyase (FBA2_no_1_rvs)
   Dihydroxyacetone phosphate + D-Glyceraldehyde => D-Fructose 1-phosphate  (cytoplasm)
   Genes: PAS_chr1-1_0072

283. D-Fructose 1-phosphate D-glyceraldehyde-3-phosphate-lyase (FBA2_no_1_fwd)
   D-Fructose 1-phosphate => Dihydroxyacetone phosphate + D-Glyceraldehyde  (cytoplasm)
   Genes: PAS_chr1-1_0072

284. Sedoheptulose 1,7-bisphosphate D-glyceraldehyde-3-phosphate-lyase (FBA3_no_1_rvs)
   Dihydroxyacetone phosphate + D-Erythrose 4-phosphate => Sedoheptulose 1,7-bisphosphate  (cytoplasm)
   Genes: PAS_chr1-1_0072

285. Sedoheptulose 1,7-bisphosphate D-glyceraldehyde-3-phosphate-lyase (FBA3_no_1_fwd)
   Sedoheptulose 1,7-bisphosphate => Dihydroxyacetone phosphate + D-Erythrose 4-phosphate  (cytoplasm)
   Genes: PAS_chr1-1_0072

286. alkaline phosphatase (ALKP_no_1_fwd)
   H2O + Dihydroxyacetone phosphate => Phosphate + Dihydroxyacetone  (cytoplasm)
   Genes: PAS_chr2-2_0034

287. fructose-bisphosphate aldolase (FBA_no_1_rvs)
   Dihydroxyacetone phosphate + Glyceraldehyde 3-phosphate => D-Fructose 1,6-bisphosphate  (cytoplasm)
   Genes: PAS_chr1-1_0072

288. fructose-bisphosphate aldolase (FBA_no_1_fwd)
   D-Fructose 1,6-bisphosphate => Dihydroxyacetone phosphate + Glyceraldehyde 3-phosphate  (cytoplasm)
   Genes: PAS_chr1-1_0072

289. fructose-bisphosphate aldolase (FBA_no_2_rvs)
   Dihydroxyacetone phosphate + Glyceraldehyde 3-phosphate => D-Fructose 1,6-bisphosphate  (cytoplasm)
   Genes: PAS_chr1-1_0319

290. fructose-bisphosphate aldolase (FBA_no_2_fwd)
   D-Fructose 1,6-bisphosphate => Dihydroxyacetone phosphate + Glyceraldehyde 3-phosphate  (cytoplasm)
   Genes: PAS_chr1-1_0319

291. glycerol-3-phosphate dehydrogenase (NAD) (G3PD1ir_no_1_fwd)
   H+ + NADH + Dihydroxyacetone phosphate => NAD+ + Glycerol 3-phosphate  (cytoplasm)
   Genes: PAS_chr2-2_0111

292. 1-acyl-sn-glycero-3-phosphoglycerol O-acyltransferase (AGPGS)
   Glycerol 3-phosphate + 1-Acyl-sn-glycerol 3-phosphate => Phosphate + 1-Acyl-sn-glycero-3-phosphoglycerol  (cytoplasm) Closed in the default model.

293. glycerol-3-phosphatase (G3PT_no_1_fwd)
   H2O + Glycerol 3-phosphate => Phosphate + Glycerol  (cytoplasm)
   Genes: PAS_chr2-1_0016

294. glycerol kinase (GLYK_no_1_fwd)
   ATP + Glycerol => H+ + ADP + Glycerol 3-phosphate  (cytoplasm)
   Genes: PAS_chr4_0783

295. glycerol 3-phosphate acyltransferase (glycerol 3-phosphate), yeast-specific (GAT1_PP_no_1_fwd)
   Glycerol 3-phosphate + Average acyl-CoA => CoA + 1-Acyl-sn-glycerol 3-phosphate  (cytoplasm)
   Genes: PAS_chr1-3_0081

296. triacylglycerol acylhydrolase (AGL_PP_no_1_fwd)
   H2O + 1-Acyl-sn-glycerol 3-phosphate => H+ + Glycerol 3-phosphate + Average fatty acid  (cytoplasm)
   Genes: PAS_chr2-1_0279

297. glycerol 3-phosphate acyltransferase (glycerol 3-phosphate), yeast-specific (GAT1_PP_no_2_fwd)
   Glycerol 3-phosphate + Average acyl-CoA => CoA + 1-Acyl-sn-glycerol 3-phosphate  (cytoplasm)
   Genes: PAS_chr3_0073

298. triacylglycerol acylhydrolase (AGL_PP_no_2_fwd)
   H2O + 1-Acyl-sn-glycerol 3-phosphate => H+ + Glycerol 3-phosphate + Average fatty acid  (cytoplasm)
   Genes: PAS_chr2-1_0794

299. 1-Acyl-glycerol-3-phosphate acyltransferase, yeast-specific (AGAT_PP_no_1_fwd)
   Average acyl-CoA + 1-Acyl-sn-glycerol 3-phosphate => CoA + Phosphatidate, yeast-specific  (cytoplasm)
   Genes: PAS_chr1-3_0156

300. phosphatidate kinase, yeast-specific (PAK_PP)
   ATP + Phosphatidate, yeast-specific => ADP + diacylglycerol pyrophosphate, yeast-specific  (cytoplasm)

301. lipid phosphate phosphatase, yeast-specific (LPP_PP_no_1_fwd)
   H2O + diacylglycerol pyrophosphate, yeast-specific => H+ + Phosphate + Phosphatidate, yeast-specific  (cytoplasm)
   Genes: PAS_chr1-1_0498

302. Phospholipid composition (mmol/mmol) (PHOSPHOLIPIDS)
   0.5066 Phosphatidylcholine, yeast-specific + 0.0246 Phosphatidate, yeast-specific + 0.0645 phosphatidylserine, yeast-specific + 0.0617 phosphatidyl-1D-myo-inositol, yeast-specific + 0.3287 phosphatidylethanolamine, yeast-specific + 0.0138 Cardiolipin, yeast-specific => PHOSPHOLIPID  (cytoplasm)

303. triacylglycerol acylhydrolase (PAL_PP_no_1_fwd)
   H2O + Phosphatidate, yeast-specific => H+ + 1-Acyl-sn-glycerol 3-phosphate + Average fatty acid  (cytoplasm)
   Genes: PAS_chr2-1_0279

304. 1-Acyl-glycerol-3-phosphate acyltransferase, yeast-specific (AGAT_PP_no_2_fwd)
   Average acyl-CoA + 1-Acyl-sn-glycerol 3-phosphate => CoA + Phosphatidate, yeast-specific  (cytoplasm)
   Genes: PAS_chr3_0271

305. triacylglycerol acylhydrolase (PAL_PP_no_2_fwd)
   H2O + Phosphatidate, yeast-specific => H+ + 1-Acyl-sn-glycerol 3-phosphate + Average fatty acid  (cytoplasm)
   Genes: PAS_chr2-1_0794

306. diacylglycerol pyrophosphate phosphatase, yeast-specific (DAGPYP_PP_no_1_fwd)
   H2O + Phosphatidate, yeast-specific => Phosphate + 1,2-Diacylglycerol, yeast-specific  (cytoplasm)
   Genes: PAS_chr1-1_0498

307. Diacylglycerol acyl-hydrolase (DAGL_PP_no_2_fwd)
   H2O + 1,2-Diacylglycerol, yeast-specific => H+ + Average fatty acid + Monoacylglycerol  (cytoplasm)
   Genes: PAS_chr2-1_0794

308. Monoacylglycerol hydrolase (MAGL_PP_no_2_fwd)
   H2O + Monoacylglycerol => H+ + Glycerol + Average fatty acid  (cytoplasm)
   Genes: PAS_chr2-1_0794

309. phosphatidylcholine-diacylglycerol acyltransferase (PCDAGAT_no_1_fwd)
   Phosphatidylcholine, yeast-specific + 1,2-Diacylglycerol, yeast-specific => 1-Acyl-sn-glycerol-3-phosphocholine, yeast-specific + triglyceride, yeast-specific  (cytoplasm)
   Genes: PAS_chr2-1_0878

310. lysophospholipase (LPASE_no_1_fwd)
   H2O + 1-Acyl-sn-glycerol-3-phosphocholine, yeast-specific => H+ + sn-glycero-3-Phosphocholine + Average fatty acid  (cytoplasm)
   Genes: PAS_chr1-1_0009

311. Glycerophosphodiester phosphodiesterase (Glycerophosphocholine) (GPDDA1_no_1_fwd)
   H2O + sn-glycero-3-Phosphocholine => H+ + Glycerol 3-phosphate + Choline  (cytoplasm)
   Genes: PAS_chr2-2_0314

312. Choline kinase (CHOLK_no_1_fwd)
   ATP + Choline => H+ + ADP + Choline phosphate  (cytoplasm)
   Genes: PAS_chr1-4_0390

313. choline phosphate cytididyltransferase (CHLPCTD_no_1_fwd)
   H+ + CTP + Choline phosphate => Diphosphate + CDP-choline  (cytoplasm)
   Genes: PAS_chr2-2_0401

314. diacylglycerol cholinephosphotransferase, yeast-specific (DAGCPT_PP_no_1_fwd)
   1,2-Diacylglycerol, yeast-specific + CDP-choline => H+ + CMP + Phosphatidylcholine, yeast-specific  (cytoplasm)
   Genes: PAS_chr2-2_0357

315. phospholipase A2 (pla2_2_no_1_fwd)
   H2O + Phosphatidylcholine, yeast-specific => H+ + Average fatty acid + 1-Acyl-sn-glycerol-3-phosphocholine, yeast-specific  (cytoplasm)
   Genes: PAS_chr4_0153

316. lysophospholipase (LPASE_no_2_fwd)
   H2O + 1-Acyl-sn-glycerol-3-phosphocholine, yeast-specific => H+ + sn-glycero-3-Phosphocholine + Average fatty acid  (cytoplasm)
   Genes: PAS_chr4_0153

317. Glycerophosphodiester phosphodiesterase (Glycerophosphocholine) (GPDDA1_no_2_fwd)
   H2O + sn-glycero-3-Phosphocholine => H+ + Glycerol 3-phosphate + Choline  (cytoplasm)
   Genes: PAS_chr3_0305

318. Lyso-phosphatidylcholine acyltransferase acyltransferase, yeast-specific (LPCAT_PP_no_1_fwd)
   Average acyl-CoA + 1-Acyl-sn-glycerol-3-phosphocholine, yeast-specific => CoA + Phosphatidylcholine, yeast-specific  (cytoplasm)
   Genes: PAS_chr3_0271

319. phospholipase A2 (pla2_2_no_2_fwd)
   H2O + Phosphatidylcholine, yeast-specific => H+ + Average fatty acid + 1-Acyl-sn-glycerol-3-phosphocholine, yeast-specific  (cytoplasm)
   Genes: PAS_chr2-1_0466

320. pyruvate carboxylase (PCH_no_1_fwd)
   H2O + Phosphatidylcholine, yeast-specific => H+ + Choline phosphate + 1,2-Diacylglycerol, yeast-specific  (cytoplasm)
   Genes: PAS_chr4_0700

321. S-adenosyl-L-methionine:1,2-diacyl-sn-glycerol 3-amino-3-carboxypropyltransferase (DAHSS_no_1_fwd)
   S-Adenosyl-L-methionine + 1,2-Diacylglycerol, yeast-specific => H+ + 5-Methylthioadenosine + Diacylglycerylhomoserine  (cytoplasm)
   Genes: PAS_chr2-2_0286

322. 5'-methylthioadenosine phosphorylase (MTAP_no_1_fwd)
   Phosphate + 5-Methylthioadenosine => Adenine + 5-Methylthio-5-deoxy-D-ribose 1-phosphate  (cytoplasm)
   Genes: AT250_GQ_6803809

323. 5-methylthioribose-1-phosphate isomerase (MTRI_no_1_fwd)
   5-Methylthio-5-deoxy-D-ribose 1-phosphate => 5-Methylthio-5-deoxy-D-ribulose 1-phosphate  (cytoplasm)
   Genes: PAS_chr1-4_0545

324. 5-Methylthio-5-deoxy-D-ribulose 1-phosphate dehydratase (MDRPD_no_1_fwd)
   5-Methylthio-5-deoxy-D-ribulose 1-phosphate => H2O + 2,3-diketo-5-methylthio-1-phosphopentane  (cytoplasm)
   Genes: PAS_chr4_0280

325. 5-(methylthio)-2,3-dioxopentyl-phosphate phosphohydrolase (isomerizing) (DKMPPDa_no_1_fwd)
   H2O + 2,3-diketo-5-methylthio-1-phosphopentane => H+ + Phosphate + 1,2-Dihydroxy-5-(methylthio)pent-1-en-3-one  (cytoplasm)
   Genes: PAS_chr2-2_0446

326. 1,2-dihydroxy-5-(methylthio)pent-1-en-3-one:oxygen oxidoreductase (DKMPPDb_no_1_fwd)
   Oxygen + 1,2-Dihydroxy-5-(methylthio)pent-1-en-3-one => H+ + Formate + 2-keto-4-methylthiobutyrate  (cytoplasm)
   Genes: PAS_chr2-1_0422

327. 2-keto-4-methylthiobutyrate transamination (UNK3_no_1_fwd)
   L-Glutamate + 2-keto-4-methylthiobutyrate => 2-Oxoglutarate + L-Methionine  (cytoplasm)
   Genes: PAS_chr1-4_0608

328. 4-Trimethylammoniobutanoate,2-oxoglutarate:oxygen oxidoreductase (3-hydroxylating) (BBHOX_no_2_fwd)
   2-Oxoglutarate + Oxygen + 4-Trimethylammoniobutanoate => CO2 + Succinate + Carnitine  (cytoplasm)
   Genes: PAS_chr1-4_0675

329. carnitine O-acetyltransferase (CSNATr_no_2_fwd)
   Acetyl-CoA + Carnitine => CoA + O-Acetylcarnitine  (cytoplasm)
   Genes: PAS_chr3_0761

330. carnitine O-acetyltransferase (CSNATr_no_2_rvs)
   CoA + O-Acetylcarnitine => Acetyl-CoA + Carnitine  (cytoplasm)
   Genes: PAS_chr3_0761

331. homoserine O-trans-acetylase (HSERTA_no_1_fwd)
   Acetyl-CoA + L-Homoserine => CoA + O-Acetyl-L-homoserine  (cytoplasm)
   Genes: PAS_chr4_0865

332. O-acetylhomoserine (thiol)-lyase (AHSERL_no_1_fwd)
   O-Acetyl-L-homoserine + Methanethiol => H+ + L-Methionine + Acetate  (cytoplasm)
   Genes: PAS_chr4_0330

333. methionine adenosyltransferase (METAT_no_1_fwd)
   H2O + ATP + L-Methionine => Diphosphate + Phosphate + S-Adenosyl-L-methionine  (cytoplasm)
   Genes: PAS_chr3_0876

334. Ceramide C9 methylase (C16OH:2) (CER9MET16_no_1_fwd)
   S-Adenosyl-L-methionine + Ceramide-2' (Sphinganine:n-C16:2OH) => H+ + S-Adenosyl-L-homocysteine + Ceramide-2' (Sphinganine:n-C16OH:2:9-CH3)  (cytoplasm)
   Genes: PAS_chr4_0465

335. S-Adenosyl-L-methionine:tRNA guanine N2-methyltransferase (TRNAGUAMETc_no_1_rvs)
   S-Adenosyl-L-homocysteine + tRNA containing N2-methylguanine => S-Adenosyl-L-methionine + tRNA guanine  (cytoplasm)
   Genes: PAS_chr2-1_0090

336. Ceramide C9 methylase (C18OH:2) (CER9MET18_no_1_fwd)
   S-Adenosyl-L-methionine + Ceramide-2' (Sphinganine:n-C18:2OH) => H+ + S-Adenosyl-L-homocysteine + Ceramide-2' (Sphinganine:n-C18OH:2:9-CH3)  (cytoplasm)
   Genes: PAS_chr4_0465

337. adenosylhomocysteinase (AHCi_no_1_fwd)
   H2O + S-Adenosyl-L-homocysteine => Adenosine + L-Homocysteine  (cytoplasm)
   Genes: PAS_chr3_0890

338. adenosine kinase (ADNK1_no_1_fwd)
   ATP + Adenosine => H+ + ADP + AMP  (cytoplasm)
   Genes: PAS_chr2-2_0162

339. purine-nucleoside phosphorylase (Adenosine) (PUNP1_no_1_fwd)
   Phosphate + Adenosine => Adenine + alpha-D-Ribose 1-phosphate  (cytoplasm)
   Genes: PAS_chr1-1_0132

340. adenine phosphoribosyltransferase (ADPT_no_1_fwd)
   Adenine + 5-Phospho-alpha-D-ribose 1-diphosphate => Diphosphate + AMP  (cytoplasm)
   Genes: PAS_chr3_1138

341. purine-nucleoside phosphorylase (Adenosine) (PUNP1_no_1_rvs)
   Adenine + alpha-D-Ribose 1-phosphate => Phosphate + Adenosine  (cytoplasm)
   Genes: PAS_chr1-1_0132

342. purine-nucleoside phosphorylase (Deoxyadenosine) (PUNP2_no_1_rvs)
   Adenine + 2-Deoxy-D-ribose 1-phosphate => Phosphate + Deoxyadenosine  (cytoplasm)
   Genes: PAS_chr1-1_0132

343. purine-nucleoside phosphorylase (Deoxyadenosine) (PUNP2_no_1_fwd)
   Phosphate + Deoxyadenosine => Adenine + 2-Deoxy-D-ribose 1-phosphate  (cytoplasm)
   Genes: PAS_chr1-1_0132

344. thymidine phosphorylase (TMDPP_no_1_rvs)
   2-Deoxy-D-ribose 1-phosphate + Thymine => Phosphate + Thymidine  (cytoplasm)
   Genes: PAS_chr1-1_0132

345. thymidine phosphorylase (TMDPP_no_1_fwd)
   Phosphate + Thymidine => 2-Deoxy-D-ribose 1-phosphate + Thymine  (cytoplasm)
   Genes: PAS_chr1-1_0132

346. deoxyuridine phosphorylase (DURIPP_no_1_rvs)
   Uracil + 2-Deoxy-D-ribose 1-phosphate => Phosphate + Deoxyuridine  (cytoplasm)
   Genes: PAS_chr1-1_0132

347. deoxyuridine phosphorylase (DURIPP_no_1_fwd)
   Phosphate + Deoxyuridine => Uracil + 2-Deoxy-D-ribose 1-phosphate  (cytoplasm)
   Genes: PAS_chr1-1_0132

348. purine-nucleoside phosphorylase (Deoxyguanosine) (PUNP4_no_1_rvs)
   Guanine + 2-Deoxy-D-ribose 1-phosphate => Phosphate + Deoxyguanosine  (cytoplasm)
   Genes: PAS_chr1-1_0132

349. purine-nucleoside phosphorylase (Deoxyguanosine) (PUNP4_no_1_fwd)
   Phosphate + Deoxyguanosine => Guanine + 2-Deoxy-D-ribose 1-phosphate  (cytoplasm)
   Genes: PAS_chr1-1_0132

350. purine-nucleoside phosphorylase (Deoxyinosine) (PUNP6_no_1_rvs)
   Hypoxanthine + 2-Deoxy-D-ribose 1-phosphate => Phosphate + Deoxyinosine  (cytoplasm)
   Genes: PAS_chr1-1_0132

351. purine-nucleoside phosphorylase (Deoxyinosine) (PUNP6_no_1_fwd)
   Phosphate + Deoxyinosine => Hypoxanthine + 2-Deoxy-D-ribose 1-phosphate  (cytoplasm)
   Genes: PAS_chr1-1_0132

352. hypoxanthine dehydrogenase (HXAND_no_1_fwd)
   H2O + NAD+ + Hypoxanthine => H+ + NADH + Xanthine  (cytoplasm)
   Genes: PAS_chr2-2_0112

353. purine-nucleoside phosphorylase (Xanthosine) (PUNP7_no_1_rvs)
   alpha-D-Ribose 1-phosphate + Xanthine => Phosphate + Xanthosine  (cytoplasm)
   Genes: PAS_chr1-1_0132

354. purine-nucleoside phosphorylase (Xanthosine) (PUNP7_no_1_fwd)
   Phosphate + Xanthosine => alpha-D-Ribose 1-phosphate + Xanthine  (cytoplasm)
   Genes: PAS_chr1-1_0132

355. nucleotide phosphatase (NP1_no_1_rvs)
   H+ + alpha-D-Ribose 1-phosphate + Nicotinate => Phosphate + Nicotinate D-ribonucleoside  (cytoplasm)
   Genes: PAS_chr1-1_0132

356. NICRNS (NICRNS_no_1_fwd)
   ATP + Nicotinate D-ribonucleoside => H+ + ADP + Nicotinate D-ribonucleotide  (cytoplasm)
   Genes: PAS_chr4_0912

357. nicotinate-nucleotide adenylyltransferase (NNAT_no_1_fwd)
   H+ + ATP + Nicotinate D-ribonucleotide => Diphosphate + Deamino-NAD+  (cytoplasm)
   Genes: PAS_chr1-4_0181

358. NAD synthase (nh3) (NADS1_no_1_fwd)
   Ammonium + ATP + Deamino-NAD+ => Diphosphate + H+ + NAD+ + AMP  (cytoplasm)
   Genes: PAS_chr4_0233

359. nucleotide phosphatase (NP1_no_1_fwd)
   Phosphate + Nicotinate D-ribonucleoside => H+ + alpha-D-Ribose 1-phosphate + Nicotinate  (cytoplasm)
   Genes: PAS_chr1-1_0132

360. NAPRTase (NAPRT_no_1_fwd)
   H+ + 5-Phospho-alpha-D-ribose 1-diphosphate + Nicotinate => Diphosphate + Nicotinate D-ribonucleotide  (cytoplasm)
   Genes: PAS_chr2-1_0221

361. nicotinamidase, reversible (NNAMr_no_1_rvs)
   Ammonium + Nicotinate => H2O + Nicotinamide  (cytoplasm)
   Genes: PAS_chr3_0361

362. Nicotinamide N-methyltransferase (NNMT_no_1_fwd)
   Nicotinamide + S-Adenosyl-L-methionine => S-Adenosyl-L-homocysteine + 1-Methylnicotinamide  (cytoplasm)
   Genes: PAS_chr3_1002

363. nicotinamidase, reversible (NNAMr_no_1_fwd)
   H2O + Nicotinamide => Ammonium + Nicotinate  (cytoplasm)
   Genes: PAS_chr3_0361

364. phosphopentomutase (PPM_no_1_fwd)
   alpha-D-Ribose 1-phosphate => alpha-D-Ribose 5-phosphate  (cytoplasm)
   Genes: PAS_chr1-4_0264

365. yUMP synthetase (YUMPS_no_1_fwd)
   alpha-D-Ribose 5-phosphate + Uracil => H2O + Pseudouridine 5'-phosphate  (cytoplasm)
   Genes: PAS_chr1-4_0212

366. yUMP synthetase (YUMPS_no_1_rvs)
   H2O + Pseudouridine 5'-phosphate => alpha-D-Ribose 5-phosphate + Uracil  (cytoplasm)
   Genes: PAS_chr1-4_0212

367. yUMP synthetase (YUMPS_no_2_fwd)
   alpha-D-Ribose 5-phosphate + Uracil => H2O + Pseudouridine 5'-phosphate  (cytoplasm)
   Genes: PAS_chr1-3_0271

368. yUMP synthetase (YUMPS_no_2_rvs)
   H2O + Pseudouridine 5'-phosphate => alpha-D-Ribose 5-phosphate + Uracil  (cytoplasm)
   Genes: PAS_chr1-3_0271

369. yUMP synthetase (YUMPS_no_3_fwd)
   alpha-D-Ribose 5-phosphate + Uracil => H2O + Pseudouridine 5'-phosphate  (cytoplasm)
   Genes: PAS_chr2-1_0067

370. yUMP synthetase (YUMPS_no_3_rvs)
   H2O + Pseudouridine 5'-phosphate => alpha-D-Ribose 5-phosphate + Uracil  (cytoplasm)
   Genes: PAS_chr2-1_0067

371. thiazole phosphate synthesis (ribose 5-phosphate), yeast-specifc (THZPSN2_PP_no_1_fwd)
   H+ + alpha-D-Ribose 5-phosphate + Glycine + L-Cysteine + O-Acetyl-L-homoserine => 3 H2O + CO2 + Ammonium + Pyruvate + Acetate + 4-Aminobutanoate + 4-Methyl-5-(2-phosphoethyl)-thiazole  (cytoplasm)
   Genes: PAS_chr3_0648

372. pyruvate decarboxylase (acetoin-forming) (PYRDC2_no_1_fwd)
   H+ + Pyruvate + Acetaldehyde => CO2 + (R)-Acetoin  (cytoplasm)
   Genes: PAS_chr3_0188

373. (R,R)-butanediol dehydrogenase (BTDD_RR_no_1_rvs)
   H+ + NADH + (R)-Acetoin => NAD+ + BDOH  (cytoplasm)
   Genes: PAS_chr1-1_0490

374. (R,R)-butanediol dehydrogenase (BTDD_RR_no_1_fwd)
   NAD+ + BDOH => H+ + NADH + (R)-Acetoin  (cytoplasm)
   Genes: PAS_chr1-1_0490

375. Valine-pyruvate aminotransferase (VPAMT_no_1_fwd)
   Pyruvate + L-Valine => L-Alanine + 3-Methyl-2-oxobutanoate  (cytoplasm)
   Genes: PAS_chr1-4_0579

376. 3-Methyl-2-oxobutanoate decarboxylase (3MOBDC_no_1_fwd)
   H+ + 3-Methyl-2-oxobutanoate => CO2 + 2-methylpropanal  (cytoplasm)
   Genes: PAS_chr3_0188

377. aldehyde dehydrogenase (isobutyl alcohol, NAD) (ALCD23xi_no_1_fwd)
   H+ + NADH + 2-methylpropanal => NAD+ + Isobutyl alcohol  (cytoplasm)
   Genes: PAS_chr2-1_0472

378. aldehyde dehydrogenase (isobutyl alcohol, NAD) (ALCD23xi_no_2_fwd)
   H+ + NADH + 2-methylpropanal => NAD+ + Isobutyl alcohol  (cytoplasm)
   Genes: PAS_chr3_1028

379. aldehyde dehydrogenase (isobutyl alcohol, NADP) (ALCD23yi_no_1_fwd)
   H+ + NADPH + 2-methylpropanal => NADP + Isobutyl alcohol  (cytoplasm)
   Genes: PAS_chr4_0576

380. Valine-pyruvate aminotransferase (VPAMT_no_1_rvs)
   L-Alanine + 3-Methyl-2-oxobutanoate => Pyruvate + L-Valine  (cytoplasm)
   Genes: PAS_chr1-4_0579

381. pyruvate carboxylase (PC_no_1_fwd)
   ATP + Pyruvate + Bicarbonate => H+ + Phosphate + ADP + Oxaloacetate  (cytoplasm)
   Genes: PAS_chr2-2_0024

382. phosphoenolpyruvate carboxykinase (PPCK_no_1_fwd)
   ATP + Oxaloacetate => CO2 + ADP + Phosphoenolpyruvate  (cytoplasm)
   Genes: PAS_FragB_0061

383. 3-deoxy-D-arabino-heptulosonate 7-phosphate synthetase (DDPA_no_1_fwd)
   H2O + Phosphoenolpyruvate + D-Erythrose 4-phosphate => Phosphate + 2-Dehydro-3-deoxy-D-arabino-heptonate 7-phosphate  (cytoplasm)
   Genes: PAS_chr1-4_0218

384. 3-dehydroquinate synthase (DHQS_no_1_fwd)
   2-Dehydro-3-deoxy-D-arabino-heptonate 7-phosphate => Phosphate + 3-Dehydroquinate  (cytoplasm)
   Genes: PAS_chr3_0506

385. 3-dehydroquinate dehydratase, irreversible (DHQTi_no_1_fwd)
   3-Dehydroquinate => H2O + 3-Dehydroshikimate  (cytoplasm)
   Genes: PAS_chr3_0506

386. shikimate dehydrogenase (SHK3D_no_1_fwd)
   H+ + NADPH + 3-Dehydroshikimate => NADP + Shikimate  (cytoplasm)
   Genes: PAS_chr3_0506

387. shikimate kinase (SHKK_no_1_fwd)
   ATP + Shikimate => H+ + ADP + Shikimate 5-phosphate  (cytoplasm)
   Genes: PAS_chr3_0506

388. 3-phosphoshikimate 1-carboxyvinyltransferase, irreversible (PSCVTi_no_1_fwd)
   Phosphoenolpyruvate + Shikimate 5-phosphate => Phosphate + 5-O-(1-Carboxyvinyl)-3-phosphoshikimate  (cytoplasm)
   Genes: PAS_chr3_0506

389. chorismate synthase (CHORS_no_1_fwd)
   5-O-(1-Carboxyvinyl)-3-phosphoshikimate => Phosphate + chorismate  (cytoplasm)
   Genes: PAS_chr2-1_0637

390. 4-amino-4-deoxychorismate synthase (ADCS_no_1_fwd)
   L-Glutamine + chorismate => L-Glutamate + 4-amino-4-deoxychorismate  (cytoplasm)
   Genes: PAS_chr2-2_0075

391. 4-aminobenzoate synthase (ADCL_no_1_fwd)
   4-amino-4-deoxychorismate => H+ + Pyruvate + 4-Aminobenzoate  (cytoplasm)
   Genes: PAS_chr4_0940

392. dihydropteroate synthase (DHPS_no_1_fwd)
   2-Amino-4-hydroxy-6-hydroxymethyl-7,8-dihydropteridine + 4-Aminobenzoate => H2O + Dihydropteroate  (cytoplasm)
   Genes: PAS_chr2-2_0302

393. dihydropteroate synthase (FOLD3_no_1_fwd)
   4-Aminobenzoate + 2-Amino-4-hydroxy-6-hydroxymethyl-7,8-dihydropteridine diphosphate => Diphosphate + Dihydropteroate  (cytoplasm)
   Genes: PAS_chr2-2_0302

394. pyruvate decarboxylase (PYRDC_no_1_fwd)
   H+ + Pyruvate => CO2 + Acetaldehyde  (cytoplasm)
   Genes: PAS_chr3_0188

395. aldehyde dehydrogenase (acetaldehyde, NADP) (ALDD2y_no_1_fwd)
   H2O + NADP + Acetaldehyde => 2 H+ + NADPH + Acetate  (cytoplasm)
   Genes: PAS_chr2-1_0506

396. aldehyde dehydrogenase (acetaldehyde, NADP) (ALDD2y_no_2_fwd)
   H2O + NADP + Acetaldehyde => 2 H+ + NADPH + Acetate  (cytoplasm)
   Genes: PAS_chr3_0987

397. aldehyde dehydrogenase (acetaldehyde, NADP) (ALDD2y_no_3_fwd)
   H2O + NADP + Acetaldehyde => 2 H+ + NADPH + Acetate  (cytoplasm)
   Genes: PAS_chr4_0043

398. aldehyde dehydrogenase (acetaldehyde, NADP) (ALDD2y_no_4_fwd)
   H2O + NADP + Acetaldehyde => 2 H+ + NADPH + Acetate  (cytoplasm)
   Genes: PAS_chr4_0470

399. Acetaldehyde condensation (ACALDCD_no_1_fwd)
   2 Acetaldehyde => (R)-Acetoin  (cytoplasm)
   Genes: PAS_chr3_0188

400. aldehyde dehydrogenase (acetaldehyde, NAD) (ALDD2x_no_1_fwd)
   H2O + NAD+ + Acetaldehyde => 2 H+ + NADH + Acetate  (cytoplasm)
   Genes: PAS_chr2-1_0453

401. alcohol dehydrogenase (ethanol) (ALCD2x_no_1_rvs)
   H+ + NADH + Acetaldehyde => NAD+ + Ethanol  (cytoplasm)
   Genes: PAS_chr3_0006

402. alcohol dehydrogenase (ethanol) (ALCD2x_no_1_fwd)
   NAD+ + Ethanol => H+ + NADH + Acetaldehyde  (cytoplasm)
   Genes: PAS_chr3_0006

403. alcohol dehydrogenase (ethanol) (ALCD2x_no_2_rvs)
   H+ + NADH + Acetaldehyde => NAD+ + Ethanol  (cytoplasm)
   Genes: PAS_chr1-1_0357

404. alcohol dehydrogenase (ethanol) (ALCD2x_no_2_fwd)
   NAD+ + Ethanol => H+ + NADH + Acetaldehyde  (cytoplasm)
   Genes: PAS_chr1-1_0357

405. alcohol dehydrogenase (ethanol) (ALCD2x_no_3_rvs)
   H+ + NADH + Acetaldehyde => NAD+ + Ethanol  (cytoplasm)
   Genes: PAS_chr4_0576

406. alcohol dehydrogenase (ethanol) (ALCD2x_no_3_fwd)
   NAD+ + Ethanol => H+ + NADH + Acetaldehyde  (cytoplasm)
   Genes: PAS_chr4_0576

407. pyruvate decarboxylase (PYRDC_no_2_fwd)
   H+ + Pyruvate => CO2 + Acetaldehyde  (cytoplasm)
   Genes: PAS_chr1-1_0394

408. isoleucine transaminase (ILETA_no_1_rvs)
   L-Glutamate + (S)-3-Methyl-2-oxopentanoate => 2-Oxoglutarate + L-Isoleucine  (cytoplasm)
   Genes: PAS_chr4_0248

409. glutamate synthase (NADPH) (GLUSy_no_1_fwd)
   H+ + 2-Oxoglutarate + L-Glutamine + NADPH => 2 L-Glutamate + NADP  (cytoplasm)
   Genes: PAS_chr3_1024

410. leucine transaminase (LEUTA_no_1_rvs)
   L-Glutamate + 4-Methyl-2-oxopentanoate => 2-Oxoglutarate + L-Leucine  (cytoplasm)
   Genes: PAS_chr4_0248

411. L-Kynurenine:2-oxoglutarate aminotransferase (KYNAKGAT_no_1_fwd)
   2-Oxoglutarate + L-Kynurenine => L-Glutamate + 4-(2-Aminophenyl)-2,4-dioxobutanoate  (cytoplasm)
   Genes: PAS_chr3_1132

412. phenylalanine transaminase (PHETA1_no_1_rvs)
   L-Glutamate + Phenylpyruvate => 2-Oxoglutarate + L-Phenylalanine  (cytoplasm)
   Genes: PAS_chr1-4_0608

413. flavanone,2-oxoglutarate:oxygen oxidoreductase (3-hydroxylating) (NARGNHOX_no_1_fwd)
   2-Oxoglutarate + Oxygen + 4',5,7-trihydroxyflavan-4-one => CO2 + Succinate + Dihydrokaempferol  (cytoplasm)
   Genes: PAS_chr3_0366

414. cis-3,4-leucopelargonidin:NADP+ 4-oxidoreductase (ARDENDR_no_1_fwd)
   H+ + NADPH + Dihydrokaempferol => NADP + cis-3,4-Leucopelargonidin  (cytoplasm)
   Genes: PAS_chr3_0014

415. cis-3,4-leucopelargonidin:NADP+ 4-oxidoreductase (ARDENDR_no_2_fwd)
   H+ + NADPH + Dihydrokaempferol => NADP + cis-3,4-Leucopelargonidin  (cytoplasm)
   Genes: PAS_chr3_0446